Mevalonate Branch of Isoprenoid Biosynthesis in Neisseria gonorrhoeae FA 1090
Subsystem of Neisseria gonorrhoeae FA 1090 SEED model (ModelSEED/ProjectNotebooks), a genome-scale metabolic model of Neisseria gonorrhoeae FA 1090. It holds 9 reactions and 7 genes.

1. 1-Deoxy-D-xylulose-5-phosphate pyruvate-lyase (carboxylating) (rxn03909), EC 2.2.1.7
   Pyruvate + H+ + Glyceraldehyde3-phosphate → CO2 + 1-deoxy-D-xylulose5-phosphate  (cytosol)
   Genes: peg.648

2. 1-Deoxy-D-xylulose-5-phosphate isomeroreductase (rxn03958), EC 1.1.1.267
   NADP + 2-C-methyl-D-erythritol4-phosphate ⇌ NADPH + H+ + 1-deoxy-D-xylulose5-phosphate  (cytosol)
   Genes: peg.1382

3. isopentenyl-diphosphate:NAD(P)+ oxidoreductase (rxn04113), EC 1.17.1.2
   NADPH + H+ + 1-Hydroxy-2-methyl-2-butenyl 4-diphosphate → H2O + NADP + Isopentenyldiphosphate  (cytosol)
   Genes: peg.773

4. di-trans,poly-cis-Decaprenyl-diphosphate:isopentenyl-diphosphate (rxn04308), EC 2.5.1.31
   7 Isopentenyldiphosphate + trans,trans,cis-Geranylgeranyl diphosphate → 7 PPi + Bactoprenyl diphosphate  (cytosol)
   Genes: peg.1380

5. Farnesyl diphosphate:Isopentenyl diphosphate farnesyl transferase (rxn03843), EC 2.5.1.-
   Isopentenyldiphosphate + Farnesyldiphosphate → PPi + trans,trans,cis-Geranylgeranyl diphosphate  (cytosol)
   Genes: peg.1380

6. dimethyallyl diphosphate:NADP+ oxidoreductase (rxn04996), EC 1.17.1.2
   NADPH + H+ + 1-Hydroxy-2-methyl-2-butenyl 4-diphosphate → H2O + NADP + DMAPP  (cytosol)
   Genes: peg.773

7. CTP: 2-C-Methyl-D-erythritol 4-phosphate cytidylyltransferase (rxn03907), EC 2.7.7.60
   CTP + 2-C-methyl-D-erythritol4-phosphate ⇌ PPi + 4--cytidine5-diphospho-2-C-methyl-D-erythritol  (cytosol)
   Genes: peg.479

8. ATP: 4-(Cytidine 5'-diphospho)-2-C-methyl-D-erythritol (rxn03908), EC 2.7.1.148
   ATP + 4--cytidine5-diphospho-2-C-methyl-D-erythritol ⇌ ADP + 2-phospho-4--cytidine5-diphospho-2-C-methyl-D-erythritol  (cytosol)
   Genes: peg.921

9. 2-Phospho-4-(cytidine 5'-diphospho)-2-C-methyl-D-erythritol (rxn03910), EC 4.6.1.12
   2-phospho-4--cytidine5-diphospho-2-C-methyl-D-erythritol ⇌ CMP + 2-C-methyl-D-erythritol2-4-cyclodiphosphate  (cytosol)
   Genes: peg.478

Genes: peg.478, peg.921, peg.1380, peg.648, peg.773, peg.1382, peg.479